One subsystem of Path2Models BMID000000142143, a genome-scale metabolic model of Chlamydia trachomatis L2/25667R: 5 reactions and 2 genes.
The model assigns no subsystems; reactions are grouped by the KEGG pathway of their KEGG reaction, so a group may be only a fragment of its pathway. Arrows are two-way because the pipeline did not curate directions.

reaction | equation | compartment | EC | gene rule | PMID
3'-Phospho-5'-adenylyl sulfate 3'-phosphohydrolase | H2O + 3'-phosphoadenosine-5'-phosphosulfate ⇌ adenosine 5'-phosphosulfate + phosphate | intracellular | 3.1.3.7 | L225667R_00824 | -
ATP:adenylylsulfate 3'-phosphotransferase | H(+) + 3'-phosphoadenosine-5'-phosphosulfate + ADP ⇌ adenosine 5'-phosphosulfate + ATP | intracellular | 2.7.1.25 | L225667R_00824 | -
hydrogen-sulfide:NADP+ oxidoreductase | 3 H2O + 3 NADP(+) + hydrogen sulfide ⇌ 3 H(+) + 3 NADPH + HSO(3)(-) | intracellular | 1.8.1.2, 1.8.2.2 | L225667R_00456 | -
Hydrogen-sulfide:ferredoxin oxidoreductase | 8 H(+) + 3 reduced ferredoxin + HSO(3)(-) ⇌ 3 oxidized ferredoxin + 3 H2O + hydrogen sulfide | intracellular | 1.8.7.1 | L225667R_00456 | -
hydrogen-sulfide:acceptor oxidoreductase | 3 H2O + hydrogen sulfide + an oxidized electron acceptor ⇌ 6 H(+) + AH2 + HSO(3)(-) | intracellular | 1.8.99.1 | L225667R_00456 | -

Subsystem: Sulfur metabolism